A KEGG organism pathway
Organism: Cupriavidus basilensis (Prokaryotes > Bacteria > Betaproteobacteria > Cupriavidus) (part 7 of 10)
The steps and any description are KEGG's general ones. This genome's genes are matched to them by orthology.

[Further reactions]
* Acetoacetyl-CoA <=> (S)-3-Hydroxybutanoyl-CoA. (S)-3-Hydroxybutanoyl-CoA + NADP+ <=> Acetoacetyl-CoA + NADPH + H+ (R01976, EC 1.1.1.157). Catalysed by 3-hydroxybutyryl-CoA dehydrogenase: RR42_m0326, RR42_m1191, RR42_s0722, RR42_s2141, RR42_s2678.
* (R)-3-Hydroxybutanoyl-CoA <=> Poly-beta-hydroxybutyrate. n (R)-3-Hydroxybutanoyl-CoA <=> Poly-beta-hydroxybutyrate + n CoA (R04254, EC 2.3.1.304). Catalysed by poly[(R)-3-hydroxyalkanoate] polymerase subunit PhaC: RR42_m1539, RR42_m2356, RR42_s1088.
* Poly-beta-hydroxybutyrate <=> (R)-3-((R)-3-Hydroxybutanoyloxy)butanoate. Poly-beta-hydroxybutyrate + H2O <=> Poly[(R)-3-hydroxybutanoate]x + (R)-3-((R)-3-Hydroxybutanoyloxy)butanoate (R05118, EC 3.1.1.75). Catalysed by poly(3-hydroxybutyrate) depolymerase: RR42_m1236, RR42_m3178, RR42_s1080.
* (R)-3-((R)-3-Hydroxybutanoyloxy)butanoate <=> (R)-3-Hydroxybutanoate. (R)-3-((R)-3-Hydroxybutanoyloxy)butanoate + H2O <=> 2 (R)-3-Hydroxybutanoate (R00048, EC 3.1.1.22). Catalysed by hydroxybutyrate-dimer hydrolase: RR42_m2523.
* Crotonoyl-CoA <=> Butanoyl-CoA. Butanoyl-CoA + NAD+ <=> Crotonoyl-CoA + NADH + H+ (R01171, EC 1.3.1.44). Catalysed by enoyl-[acyl-carrier protein] reductase / trans-2-enoyl-CoA reductase (NAD+): RR42_s0483.
* 3-Oxopropanoate <=> beta-Alanine. L-Alanine + 3-Oxopropanoate <=> Pyruvate + beta-Alanine (R00907, EC 2.6.1.18). Catalysed by beta-alanine--pyruvate transaminase: RR42_m0318.
* 3-Oxopropanoate <=> beta-Alanine. beta-Alanine + 2-Oxoglutarate <=> 3-Oxopropanoate + L-Glutamate (R00908, EC 2.6.1.19). Catalysed by 4-aminobutyrate aminotransferase: RR42_s0112, RR42_s1102, RR42_s1120.
* Propanoyl-CoA <=> Propanoyl phosphate. Propanoyl-CoA + Orthophosphate <=> Propanoyl phosphate + CoA (R00921, EC 2.3.1.8). Catalysed by phosphate acetyltransferase: RR42_m0784, RR42_s2702.
* Methylmalonate <=> (R)-Methylmalonyl-CoA. Methylmalonate + CoA + ATP <=> (R)-Methylmalonyl-CoA + AMP + Diphosphate (R03383, EC 6.2.1.-). Catalysed by malonyl-CoA/methylmalonyl-CoA synthetase: RR42_m3294.
* Propanoyl-CoA <=> 2-Methylacetoacetyl-CoA. Propanoyl-CoA + Acetyl-CoA <=> CoA + 2-Methylacetoacetyl-CoA (R00927, EC 2.3.1.16). Catalysed by acetyl-CoA acyltransferase: RR42_m2070, RR42_m2234, RR42_s0906, RR42_s2322, RR42_s2328, RR42_s3249, RR42_m0517, RR42_m0620.
* Propanoyl-CoA <=> Enzyme N6-(S-propyldihydrolipoyl)lysine. Propanoyl-CoA + Enzyme N6-(dihydrolipoyl)lysine <=> CoA + Enzyme N6-(S-propyldihydrolipoyl)lysine (R10998, EC 2.3.1.168). Catalysed by 2-oxoisovalerate dehydrogenase E2 component (dihydrolipoyl transacylase): RR42_s2567.
* 2-Chloro-3-oxoadipate <=> 2,5-Dichloro-4-oxohex-2-enedioate. 2,5-Dichloro-4-oxohex-2-enedioate + 2 NADH + 2 H+ <=> 2-Chloro-3-oxoadipate + Hydrochloric acid + 2 NAD+ (R06848, EC 1.3.1.32). Catalysed by maleylacetate reductase: RR42_s2538, RR42_s2901.
* 2,5-Dichloro-4-oxohex-2-enedioate <=> 2,5-Dichloro-carboxymethylenebut-2-en-4-olide. 2,5-Dichloro-carboxymethylenebut-2-en-4-olide + H2O <=> 2,5-Dichloro-4-oxohex-2-enedioate (R06835, EC 3.1.1.45). Catalysed by carboxymethylenebutenolidase: RR42_m3058.
* Fumarate <=> L-Aspartate. L-Aspartate <=> Fumarate + Ammonia (R00490, EC 4.3.1.1). Catalysed by aspartate ammonia-lyase: RR42_s1096.
* L-Glutamate <=> L-Glutamine. L-Glutamine + H2O <=> L-Glutamate + Ammonia (R00256, EC 3.5.1.2, 3.5.1.38, 6.3.5.5). Catalysed by glutaminase: RR42_s1412; carbamoyl-phosphate synthase large subunit: RR42_m2742; carbamoyl-phosphate synthase small subunit: RR42_m2744; glutamin-(asparagin-)ase: RR42_s1098.
* L-Glutamate <=> D-Glutamate (R00260, EC 5.1.1.3). Catalysed by glutamate racemase: RR42_m2824.
* 2-Oxoglutarate <=> L-Glutamate. 2 L-Glutamate + NADP+ <=> L-Glutamine + 2-Oxoglutarate + NADPH + H+ (R00114, EC 1.4.1.13). Catalysed by glutamate synthase (NADPH) large chain: RR42_m3856; glutamate synthase (NADPH) small chain: RR42_m3855.
* L-Glutamate <=> (S)-1-Pyrroline-5-carboxylate. (S)-1-Pyrroline-5-carboxylate + NAD+ + 2 H2O <=> L-Glutamate + NADH + H+ (R00707, EC 1.2.1.88). Catalysed by RHH-type transcriptional regulator, proline utilization regulon repressor / proline dehydrogenase / delta 1-pyrroline-5-carboxylate dehydrogenase: RR42_m4098.
* 2-Oxoglutarate <=> L-Glutamate. L-Glutamate + NAD+ + H2O <=> 2-Oxoglutarate + Ammonia + NADH + H+ (R00243, EC 1.4.1.2, 1.4.1.3). Catalysed by glutamate dehydrogenase (NAD(P)+): RR42_m0529; glutamate dehydrogenase: RR42_m1469.
* Glyoxylate <=> 2-Hydroxy-3-oxopropanoate. 2 Glyoxylate <=> 2-Hydroxy-3-oxopropanoate + CO2 (R00013, EC 4.1.1.47). Catalysed by tartronate-semialdehyde synthase: RR42_m4035.
* 2-Hydroxy-3-oxopropanoate <=> 2-Dehydro-3-deoxy-D-glucarate. 2-Hydroxy-3-oxopropanoate + Pyruvate <=> 2-Dehydro-3-deoxy-D-glucarate (R03277, EC 4.1.2.20). Catalysed by 2-dehydro-3-deoxyglucarate aldolase: RR42_s1738.
* Glyoxylate <=> Glycolate. Glycolate + NADP+ <=> Glyoxylate + NADPH + H+ (R00465, EC 1.1.1.79). Catalysed by glyoxylate/hydroxypyruvate/2-ketogluconate reductase: RR42_m2881; glyoxylate/hydroxypyruvate reductase: RR42_m0191, RR42_s1373.
* (4R)-4-Hydroxy-2-oxoglutarate <=> L-erythro-4-Hydroxyglutamate. L-erythro-4-Hydroxyglutamate + 2-Oxoglutarate <=> (4R)-4-Hydroxy-2-oxoglutarate + L-Glutamate (R05052, EC 2.6.1.1). Catalysed by aspartate aminotransferase: RR42_s3049.
* L-erythro-4-Hydroxyglutamate <=> L-1-Pyrroline-3-hydroxy-5-carboxylate. L-1-Pyrroline-3-hydroxy-5-carboxylate + NAD+ + 2 H2O <=> L-erythro-4-Hydroxyglutamate + NADH + H+ (R04444, EC 1.2.1.88). Catalysed by RHH-type transcriptional regulator, proline utilization regulon repressor / proline dehydrogenase / delta 1-pyrroline-5-carboxylate dehydrogenase: RR42_m4098.
* L-erythro-4-Hydroxyglutamate <=> L-1-Pyrroline-3-hydroxy-5-carboxylate. L-1-Pyrroline-3-hydroxy-5-carboxylate + NADP+ + 2 H2O <=> L-erythro-4-Hydroxyglutamate + NADPH + H+ (R04445, EC 1.2.1.88). Catalysed by RHH-type transcriptional regulator, proline utilization regulon repressor / proline dehydrogenase / delta 1-pyrroline-5-carboxylate dehydrogenase: RR42_m4098.
* L-erythro-4-Hydroxyglutamate <=> L-4-Hydroxyglutamate semialdehyde. L-erythro-4-Hydroxyglutamate + NADH + H+ <=> L-4-Hydroxyglutamate semialdehyde + NAD+ + H2O (R05051, EC 1.2.1.88). Catalysed by RHH-type transcriptional regulator, proline utilization regulon repressor / proline dehydrogenase / delta 1-pyrroline-5-carboxylate dehydrogenase: RR42_m4098.
* (4R)-4-Hydroxy-2-oxoglutarate <=> L-erythro-4-Hydroxyglutamate. D-Aspartate + (4R)-4-Hydroxy-2-oxoglutarate <=> Oxaloacetate + L-erythro-4-Hydroxyglutamate (R05053, EC 2.6.1.21). Catalysed by D-alanine transaminase: RR42_s0445.
* Glyoxylate <=> Glycolate. Glycolate + Acceptor <=> Glyoxylate + Reduced acceptor (R00476, EC 1.1.99.14). Catalysed by glycolate dehydrogenase FAD-linked subunit: RR42_m3521, RR42_s1894; glycolate dehydrogenase FAD-binding subunit: RR42_m3523; glycolate dehydrogenase iron-sulfur subunit: RR42_m3524, RR42_s1892.
* L-Serine + Glyoxylate <=> Glycine + Hydroxypyruvate. L-Serine + Pyruvate <=> Hydroxypyruvate + L-Alanine (R00585, EC 2.6.1.51). Catalysed by alanine-glyoxylate transaminase / serine-glyoxylate transaminase / serine-pyruvate transaminase: RR42_s2004.
* Hydroxypyruvate <=> 2-Hydroxy-3-oxopropanoate (R01394, EC 5.3.1.22). Catalysed by hydroxypyruvate isomerase: RR42_m4036.
* Glycine <=> L-2-Amino-3-oxobutanoic acid. Acetyl-CoA + Glycine <=> CoA + L-2-Amino-3-oxobutanoic acid (R00371, EC 2.3.1.29). Catalysed by glycine C-acetyltransferase: RR42_s0427, RR42_s1566.
* Glycine <=> L-Threonine. L-Threonine <=> Glycine + Acetaldehyde (R00751, EC 4.1.2.48). Catalysed by threonine aldolase: RR42_m3075.
* L-Threonine <=> L-2-Amino-3-oxobutanoic acid. L-Threonine + NAD+ <=> L-2-Amino-3-oxobutanoic acid + NADH + H+ (R01465, EC 1.1.1.103). Catalysed by threonine 3-dehydrogenase: RR42_s0426.
* D-Threonine <=> Glycine. D-Threonine <=> Glycine + Acetaldehyde (R08195, EC 4.1.2.42). Catalysed by D-threonine aldolase: RR42_s1597.
* alpha-Aminopropiononitrile <=> Alanine. alpha-Aminopropiononitrile + 2 H2O <=> Alanine + Ammonia (R03542, EC 3.5.5.1). Catalysed by nitrilase: RR42_s2583.
* gamma-Amino-gamma-cyanobutanoate <=> Glutamate. gamma-Amino-gamma-cyanobutanoate + 2 H2O <=> Glutamate + Ammonia (R01887, EC 3.5.5.1). Catalysed by nitrilase: RR42_s2583.
* L-Aspartate <=> D-Aspartate (R00491, EC 5.1.1.13). Catalysed by aspartate racemase: RR42_s0403, RR42_s1838.
* Acetate <=> Acetyl-CoA. ATP + Acetate + CoA <=> ADP + Acetyl-CoA + Orthophosphate (R00229, EC 6.2.1.13). Catalysed by acetate---CoA ligase (ADP-forming): RR42_m0270, RR42_s0547, RR42_s1512, RR42_s1582, RR42_s3244, RR42_s3408.
* Acetate <=> Acetyl adenylate. ATP + Acetate <=> Diphosphate + Acetyl adenylate (R00316, EC 6.2.1.1). Catalysed by acetyl-CoA synthetase: RR42_m1282, RR42_m2146, RR42_m2818, RR42_s0395, RR42_s0838.
* Acetyl adenylate <=> Acetyl-CoA. Acetyl adenylate + CoA <=> AMP + Acetyl-CoA (R00236, EC 6.2.1.1). Catalysed by acetyl-CoA synthetase: RR42_m1282, RR42_m2146, RR42_m2818, RR42_s0395, RR42_s0838.
* Acetaldehyde <=> Acetate. Acetaldehyde + NAD+ + H2O <=> Acetate + NADH + H+ (R00710, EC 1.2.1.3). Catalysed by aldehyde dehydrogenase (NAD+): RR42_m0885, RR42_m2285, RR42_m2291, RR42_s0736, RR42_s0828, RR42_s0861, RR42_s1455, RR42_s1907.
* Acetaldehyde <=> Acetate. Acetaldehyde + NADP+ + H2O <=> Acetate + NADPH + H+ (R00711, EC 1.2.1.-). Catalysed by aldehyde dehydrogenase: RR42_s2821.
* Methylphosphonate <=> alpha-D-Ribose 1-methylphosphonate 5-triphosphate. ATP + Methylphosphonate <=> alpha-D-Ribose 1-methylphosphonate 5-triphosphate + Adenine (R10185, EC 2.7.8.37). Catalysed by alpha-D-ribose 1-methylphosphonate 5-triphosphate synthase subunit PhnL: RR42_s1526; alpha-D-ribose 1-methylphosphonate 5-triphosphate synthase subunit PhnI: RR42_s1523; alpha-D-ribose 1-methylphosphonate 5-triphosphate synthase subunit PhnH: RR42_s1522; alpha-D-ribose 1-methylphosphonate 5-triphosphate synthase subunit PhnG: RR42_s1521.
* alpha-D-Ribose 1-methylphosphonate 5-triphosphate <=> alpha-D-Ribose 1-methylphosphonate 5-phosphate. alpha-D-Ribose 1-methylphosphonate 5-triphosphate + H2O <=> alpha-D-Ribose 1-methylphosphonate 5-phosphate + Diphosphate (R10186, EC 3.6.1.63). Catalysed by alpha-D-ribose 1-methylphosphonate 5-triphosphate diphosphatase: RR42_s1519, RR42_s1527.
* alpha-D-Ribose 1-methylphosphonate 5-phosphate <=> alpha-D-Ribose 1,2-cyclic phosphate 5-phosphate. alpha-D-Ribose 1-methylphosphonate 5-phosphate + S-Adenosyl-L-methionine + Reduced acceptor <=> alpha-D-Ribose 1,2-cyclic phosphate 5-phosphate + Methane + L-Methionine + 5'-Deoxyadenosine + Acceptor (R10204, EC 4.7.1.1). Catalysed by alpha-D-ribose 1-methylphosphonate 5-phosphate C-P lyase: RR42_s1524.
* D-Ribose 1,5-bisphosphate <=> 5-Phospho-alpha-D-ribose 1-diphosphate. D-Ribose 1,5-bisphosphate + ATP <=> 5-Phospho-alpha-D-ribose 1-diphosphate + ADP (R06836, EC 2.7.4.23). Catalysed by ribose 1,5-bisphosphokinase: RR42_s1517.
* (S)-Lactate <=> Lactoyl-CoA. Lactoyl-CoA + Propanoate <=> (S)-Lactate + Propanoyl-CoA (R01449, EC 2.8.3.1). Catalysed by propionate CoA-transferase: RR42_m2160, RR42_m3016.
* (R)-Lactate <=> Methylglyoxal. (R)-Lactate <=> Methylglyoxal + H2O (R09796, EC 4.2.1.130). Catalysed by D-lactate dehydratase / protein deglycase: RR42_s3366.
* Pyruvate <=> (R)-Lactate. (R)-Lactate + 2 Ferricytochrome c <=> Pyruvate + 2 Ferrocytochrome c + 2 H+ (R00197, EC 1.1.2.4). Catalysed by D-lactate dehydrogenase (cytochrome): RR42_m3518.
* Acetyl phosphate <=> Acetate. Acetyl phosphate + H2O <=> Acetate + Orthophosphate (R00317, EC 3.6.1.7). Catalysed by acylphosphatase: RR42_m3732.
* Pyruvate <=> Acetyl-CoA. Pyruvate + CoA + NAD+ <=> Acetyl-CoA + CO2 + NADH + H+ (R00209, EC 1.2.1.104). Catalysed by pyruvate dehydrogenase E1 component subunit alpha: RR42_m2147; pyruvate dehydrogenase E1 component subunit beta: RR42_m2148; pyruvate dehydrogenase E1 component: RR42_m1489, RR42_s0741, RR42_s1094, RR42_s2550, RR42_s2812; dihydrolipoyl dehydrogenase: RR42_m1492, RR42_m2619, RR42_s0197, RR42_s1092, RR42_s2849; pyruvate dehydrogenase E2 component (dihydrolipoyllysine-residue acetyltransferase): RR42_m1490, RR42_m2149, RR42_s0190, RR42_s0198, RR42_s1093.
* Pyruvate <=> (S)-Lactate. (S)-Lactate + NAD+ <=> Pyruvate + NADH + H+ (R00703, EC 1.1.1.27). Catalysed by L-lactate dehydrogenase: RR42_m0778.
* Pyruvate <=> L-Cysteine. L-Cysteine + H2O <=> Hydrogen sulfide + Pyruvate + Ammonia (R00782, EC 4.4.1.13, 4.4.1.28). Catalysed by cysteine-S-conjugate beta-lyase: RR42_m1548, RR42_s2050, RR42_s2263; L-cysteine desulfidase: RR42_m2950.
* L-Cystine <=> Thiocysteine. L-Cystine + H2O <=> Pyruvate + Ammonia + Thiocysteine (R02408, EC 4.4.1.13). Catalysed by cysteine-S-conjugate beta-lyase: RR42_m1548, RR42_s2050, RR42_s2263.
* L-Cysteate <=> 3-Sulfopyruvate. L-Cysteate + 2-Oxoglutarate <=> 3-Sulfopyruvate + L-Glutamate (R02433, EC 2.6.1.1). Catalysed by aspartate aminotransferase: RR42_s3049.
* Pyruvate <=> D-Alanine. D-Alanine + 2-Oxoglutarate <=> Pyruvate + D-Glutamate (R01148, EC 2.6.1.21). Catalysed by D-alanine transaminase: RR42_s0445.
* D-Alanine <=> D-Alanyl-D-alanine. ATP + 2 D-Alanine <=> ADP + Orthophosphate + D-Alanyl-D-alanine (R01150, EC 6.3.2.4). Catalysed by D-alanine-D-alanine ligase: RR42_m3678.
* Pyruvate <=> D-Alanine. D-Amino acid + Pyruvate <=> 2-Oxo acid + D-Alanine (R01344, EC 2.6.1.21). Catalysed by D-alanine transaminase: RR42_s0445.
* Pyruvate <=> Mercaptopyruvate. Mercaptopyruvate + Thioredoxin <=> Hydrogen sulfide + Pyruvate + Thioredoxin disulfide (R03105, EC 2.8.1.2). Catalysed by thiosulfate/3-mercaptopyruvate sulfurtransferase: RR42_m3056, RR42_s3081.
* L-Cysteine <=> D-Cysteine (R00903, EC 5.1.1.10). Catalysed by amino-acid racemase: RR42_m2222.
* 3-Sulfinylpyruvate <=> 3-Sulfino-L-alanine. 3-Sulfino-L-alanine + 2-Oxoglutarate <=> 3-Sulfinylpyruvate + L-Glutamate (R02619, EC 2.6.1.1). Catalysed by aspartate aminotransferase: RR42_s3049.
* L-Cysteine + [Enzyme]-cysteine <=> [Enzyme]-S-sulfanylcysteine. [Enzyme]-cysteine + L-Cysteine <=> [Enzyme]-S-sulfanylcysteine + L-Alanine (R07460, EC 2.8.1.7). Catalysed by cysteine desulfurase: RR42_m1245, RR42_s2768.
* 3-Sulfino-L-alanine <=> Hypotaurine. 3-Sulfino-L-alanine <=> Hypotaurine + CO2 (R02466, EC 4.1.1.15). Catalysed by glutamate decarboxylase: RR42_m2166.
* Taurine <=> L-Cysteate. L-Cysteate <=> Taurine + CO2 (R01682, EC 4.1.1.15). Catalysed by glutamate decarboxylase: RR42_m2166.
* Sulfoacetaldehyde <=> Acetyl phosphate. Sulfoacetaldehyde + Orthophosphate <=> Acetyl phosphate + Sulfite (R05651, EC 2.3.3.15). Catalysed by sulfoacetaldehyde acetyltransferase: RR42_s2701, RR42_s2719.
* Taurine <=> Sulfoacetaldehyde. Taurine + H2O + 2 Ferricytochrome c <=> Sulfoacetaldehyde + Ammonia + 2 Ferrocytochrome c + 2 H+ (R01685, EC 1.4.2.-). Catalysed by taurine dehydrogenase small subunit: RR42_s2722; taurine dehydrogenase large subunit: RR42_s2723.
* Mercaptopyruvate <=> L-Cysteine. L-Cysteine + 2-Oxoglutarate <=> Mercaptopyruvate + Glutamate (R00896, EC 2.6.1.1). Catalysed by aspartate aminotransferase: RR42_s3049.
* Phosphoenolpyruvate <=> Pyruvate. Nucleoside triphosphate + Pyruvate <=> NDP + Phosphoenolpyruvate (R02320, EC 2.7.1.40). Catalysed by pyruvate kinase: RR42_m0658, RR42_m4039, RR42_s2711.
* Oxaloacetate <=> L-Aspartate. L-Aspartate + H2O + Oxygen <=> Oxaloacetate + Ammonia + Hydrogen peroxide (R00357, EC 1.4.3.16). Catalysed by L-aspartate oxidase: RR42_m3462, RR42_s0725.
* 2-Oxoglutarate <=> Succinyl-CoA. 2-Oxoglutarate + CoA + NAD+ <=> Succinyl-CoA + CO2 + NADH + H+ (R08549, EC 1.2.1.105). Catalysed by 2-oxoglutarate dehydrogenase E1 component: RR42_m2621; dihydrolipoyl dehydrogenase: RR42_m1492, RR42_m2619, RR42_s0197, RR42_s1092, RR42_s2849; 2-oxoglutarate dehydrogenase E2 component (dihydrolipoamide succinyltransferase): RR42_m2620.
* D-Glutamate <=> D-Glutamine. D-Glutamine + H2O <=> D-Glutamate + Ammonia (R01579, EC 3.5.1.2, 3.5.1.38). Catalysed by glutaminase: RR42_s1412; glutamin-(asparagin-)ase: RR42_s1098.
* L-Glutamine <=> D-Glutamine (R00579, EC 5.1.1.10). Catalysed by amino-acid racemase: RR42_m2222.
* (3S)-Citramalyl-CoA <=> (S)-2-Methylmalate. Succinyl-CoA + (S)-2-Methylmalate <=> Succinate + (3S)-Citramalyl-CoA (R03154, EC 2.8.3.22). Catalysed by itaconate CoA-transferase: RR42_s3311.
* trans,trans-Farnesyl diphosphate <=> Squalene. 2 trans,trans-Farnesyl diphosphate + NADPH + H+ <=> Squalene + 2 Diphosphate + NADP+ (R06223, EC 2.5.1.21). Catalysed by farnesyl-diphosphate farnesyltransferase: RR42_s1268.
* Succinate semialdehyde <=> 2,4-Dihydroxyhept-2-enedioate. Succinate semialdehyde + Pyruvate <=> 2,4-Dihydroxyhept-2-enedioate (R01647, EC 4.1.2.52). Catalysed by 4-hydroxy-2-oxoheptanedioate aldolase: RR42_s0504, RR42_s1207, RR42_s1344, RR42_s1471.
* 4-Hydroxybutanoic acid <=> Succinate semialdehyde. 4-Hydroxybutanoic acid + NAD+ <=> Succinate semialdehyde + NADH + H+ (R01644, EC 1.1.1.61). Catalysed by 4-hydroxybutyrate dehydrogenase: RR42_m2218.
* 2-Hydroxy-2,4-pentadienoate <=> 2-Hydroxy-6-oxonona-2,4-diene-1,9-dioate. 2-Hydroxy-2,4-pentadienoate + Succinate <=> 2-Hydroxy-6-oxonona-2,4-diene-1,9-dioate + H2O (R02603, EC 3.7.1.14). Catalysed by 2-hydroxy-6-oxonona-2,4-dienedioate hydrolase: RR42_s1474.
* 2-Hydroxy-6-oxoocta-2,4,7-trienoate <=> 3-Vinylcatechol. 3-Vinylcatechol + Oxygen <=> 2-Hydroxy-6-oxoocta-2,4,7-trienoate (R05404, EC 1.13.11.2). Catalysed by catechol 2,3-dioxygenase: RR42_s2486.
* 2-Methylpropanoyl-CoA <=> 2-Methylprop-2-enoyl-CoA. 2-Methylpropanoyl-CoA + Acceptor <=> 2-Methylprop-2-enoyl-CoA + Reduced acceptor (R02661, EC 1.3.8.1, 1.3.8.7). Catalysed by butyryl-CoA dehydrogenase: RR42_m0178; acyl-CoA dehydrogenase: RR42_m1182, RR42_m3417, RR42_s0012, RR42_s0858, RR42_s0881, RR42_s1064, RR42_s1821, RR42_s2154, RR42_s3281, RR42_s3310.
* 2-Methylprop-2-enoyl-CoA <=> (S)-3-Hydroxyisobutyryl-CoA. 2-Methylprop-2-enoyl-CoA + H2O <=> (S)-3-Hydroxyisobutyryl-CoA (R04224, EC 4.2.1.17). Catalysed by enoyl-CoA hydratase: RR42_m3716.
* (S)-3-Hydroxyisobutyrate <=> (S)-Methylmalonate semialdehyde. (S)-3-Hydroxyisobutyrate + NAD+ <=> (S)-Methylmalonate semialdehyde + NADH + H+ (R05066, EC 1.1.1.31). Catalysed by 3-hydroxyisobutyrate dehydrogenase: RR42_s0664, RR42_s0930, RR42_s0994, RR42_s1621.
* (S)-Methylmalonate semialdehyde <=> Propanoyl-CoA. (S)-Methylmalonate semialdehyde + CoA + NAD+ <=> Propanoyl-CoA + CO2 + NADH + H+ (R00935, EC 1.2.1.27). Catalysed by malonate-semialdehyde dehydrogenase (acetylating) / methylmalonate-semialdehyde dehydrogenase: RR42_m0319, RR42_s0663, RR42_s0928, RR42_s0993, RR42_s1622, RR42_s2814.
* (S)-Methylmalonate semialdehyde <=> Methylmalonate. (S)-Methylmalonate semialdehyde + NAD+ + H2O <=> Methylmalonate + NADH + H+ (R03869, EC 1.2.1.3). Catalysed by aldehyde dehydrogenase (NAD+): RR42_m0885, RR42_m2285, RR42_m2291, RR42_s0736, RR42_s0828, RR42_s0861, RR42_s1455, RR42_s1907.
* (S)-Methylmalonate semialdehyde <=> L-3-Aminoisobutanoate. L-Alanine + (S)-Methylmalonate semialdehyde <=> Pyruvate + L-3-Aminoisobutanoate (R04187, EC 2.6.1.18). Catalysed by beta-alanine--pyruvate transaminase: RR42_m0318.
* (S)-Methylmalonate semialdehyde <=> L-3-Aminoisobutanoate. L-3-Aminoisobutanoate + 2-Oxoglutarate <=> (S)-Methylmalonate semialdehyde + L-Glutamate (R04188, EC 2.6.1.22). Catalysed by 4-aminobutyrate aminotransferase / (S)-3-amino-2-methylpropionate transaminase / 5-aminovalerate transaminase: RR42_s0112.
* 2-Methylpropanoyl-CoA <=> [Dihydrolipoyllysine-residue (2-methylpropanoyl)transferase] S-(2-methylpropanoyl)dihydrolipoyllysine. 2-Methylpropanoyl-CoA + Enzyme N6-(dihydrolipoyl)lysine <=> CoA + [Dihydrolipoyllysine-residue (2-methylpropanoyl)transferase] S-(2-methylpropanoyl)dihydrolipoyllysine (R02662, EC 2.3.1.168). Catalysed by 2-oxoisovalerate dehydrogenase E2 component (dihydrolipoyl transacylase): RR42_s2567.
* D-Phenylalanine <=> Phenylpyruvate. D-Phenylalanine + H2O + Quinone <=> Phenylpyruvate + Ammonia + Hydroquinone (R01374, EC 1.4.5.1). Catalysed by D-amino-acid dehydrogenase: RR42_m0907, RR42_m0949, RR42_m1823, RR42_s1055.
* Phenylpyruvate <=> 2-Hydroxyphenylacetate. Phenylpyruvate + Oxygen <=> 2-Hydroxyphenylacetate + CO2 (R01372, EC 1.13.11.27). Catalysed by 4-hydroxyphenylpyruvate dioxygenase: RR42_s2442, RR42_s2659.
* D-Phenylalanine <=> Phenylpyruvate. D-Phenylalanine + 2-Oxoglutarate <=> Phenylpyruvate + D-Glutamate (R01582, EC 2.6.1.21). Catalysed by D-alanine transaminase: RR42_s0445.
* 2-Phenylacetamide <=> Phenylacetic acid. 2-Phenylacetamide + H2O <=> Phenylacetic acid + Ammonia (R02540, EC 3.5.1.4). Catalysed by amidase: RR42_m1604, RR42_s0271, RR42_s1596, RR42_s3195, RR42_s3226.
* Phenylacetic acid <=> Phenylacetaldehyde. Phenylacetaldehyde + NAD+ + H2O <=> Phenylacetic acid + NADH + H+ (R02536, EC 1.2.1.39). Catalysed by phenylacetaldehyde dehydrogenase: RR42_s2371.
* Benzene-1,2,4-triol <=> 2-Maleylacetate. Benzene-1,2,4-triol + Oxygen <=> 2-Maleylacetate (R03891, EC 1.13.11.37). Catalysed by hydroxyquinol 1,2-dioxygenase: RR42_s2530.
* Benzene-1,2,4-triol <=> 3-Hydroxy-cis,cis-muconate. Benzene-1,2,4-triol + Oxygen <=> 3-Hydroxy-cis,cis-muconate (R04061, EC 1.13.11.37). Catalysed by hydroxyquinol 1,2-dioxygenase: RR42_s2530.
* 2,5-Dihydroxybenzoate <=> Maleylpyruvate. 2,5-Dihydroxybenzoate + Oxygen <=> Maleylpyruvate (R02656, EC 1.13.11.4). Catalysed by gentisate 1,2-dioxygenase: RR42_s0690, RR42_s0702, RR42_s2032.
* 3-Fumarylpyruvate <=> Fumarate + Pyruvate. 3-Fumarylpyruvate + H2O <=> Fumarate + Pyruvate (R01085, EC 3.7.1.20). Catalysed by fumarylpyruvate hydrolase: RR42_m0401, RR42_m2116, RR42_s0505, RR42_s2031.
* L-Phenylalanine <=> 2-Phenylacetamide. L-Phenylalanine + Oxygen <=> 2-Phenylacetamide + CO2 (R00698, EC 1.11.1.21). Catalysed by catalase-peroxidase: RR42_m3372, RR42_s1127.
* L-Phenylalanine <=> Phenethylamine. L-Phenylalanine <=> Phenethylamine + CO2 (R00699, EC 4.1.1.28). Catalysed by aromatic-L-amino-acid/L-tryptophan decarboxylase: RR42_s2933.
* L-Phenylalanine <=> L-Tyrosine. Tetrahydrobiopterin + L-Phenylalanine + Oxygen <=> Dihydrobiopterin + L-Tyrosine + H2O (R01795, EC 1.14.16.1). Catalysed by phenylalanine-4-hydroxylase: RR42_m4148.
* 4-Hydroxyphenylacetaldehyde <=> 4-Hydroxyphenylacetate. 4-Hydroxyphenylacetaldehyde + NAD+ + H2O <=> 4-Hydroxyphenylacetate + NADH + H+ (R02695, EC 1.2.1.39). Catalysed by phenylacetaldehyde dehydrogenase: RR42_s2371.
* Mandelonitrile <=> Prunasin. Prunasin + H2O <=> Mandelonitrile + D-Glucose (R02558, EC 3.2.1.21). Catalysed by beta-glucosidase: RR42_s1253, RR42_s1956.
* Prunasin <=> Amygdalin. Prunasin + D-Glucose <=> Amygdalin + H2O (R02985, EC 3.2.1.21). Catalysed by beta-glucosidase: RR42_s1253, RR42_s1956.
* Quercetin <=> Isoquercitrin. Isoquercitrin + H2O <=> Quercetin + beta-D-Glucose (R13065, EC 3.2.1.21). Catalysed by beta-glucosidase: RR42_s1253, RR42_s1956.
* Ferulate <=> Feruloyl-CoA. Ferulate + CoA + ATP <=> Feruloyl-CoA + Products of ATP breakdown (R05744, EC 6.2.1.34). Catalysed by trans-feruloyl-CoA synthase: RR42_m2524, RR42_s1806.
* 4-Coumaryl alcohol <=> p-Hydroxyphenyl lignin (R04007, EC 1.11.1.21). Catalysed by catalase-peroxidase: RR42_m3372, RR42_s1127.
* Coniferyl alcohol <=> Guaiacyl lignin (R02596, EC 1.11.1.21). Catalysed by catalase-peroxidase: RR42_m3372, RR42_s1127.
* Sinapyl alcohol <=> Syringyl lignin (R03919, EC 1.11.1.21). Catalysed by catalase-peroxidase: RR42_m3372, RR42_s1127.
* cis-Aconitate <=> Itaconate. cis-Aconitate <=> Itaconate + CO2 (R02243, EC 4.1.1.6). Catalysed by aconitate decarboxylase: RR42_s0411.
* Itaconate <=> Itaconyl-CoA. ATP + Itaconate + CoA <=> ADP + Orthophosphate + Itaconyl-CoA (R02404, EC 6.2.1.5). Catalysed by succinyl-CoA synthetase alpha subunit: RR42_m0638, RR42_s2211; succinyl-CoA synthetase beta subunit: RR42_m0637, RR42_s2210.
* Itaconate <=> Itaconyl-CoA. Succinyl-CoA + Itaconate <=> Succinate + Itaconyl-CoA (R02407, EC 2.8.3.-). Catalysed by itaconate CoA-transferase: RR42_s3311.
* 2-Aminomuconate <=> gamma-Oxalocrotonate. 2-Aminomuconate + H2O <=> gamma-Oxalocrotonate + Ammonia (R03887, EC 3.5.99.5). Catalysed by 2-aminomuconate deaminase: RR42_m1051, RR42_m1060.
* Glycerone phosphate <=> Methylglyoxal. Glycerone phosphate <=> Methylglyoxal + Orthophosphate (R01016, EC 4.2.3.3). Catalysed by methylglyoxal synthase: RR42_m0988.
* GTP <=> Guanosine 3'-diphosphate 5'-triphosphate. ATP + GTP <=> AMP + Guanosine 3'-diphosphate 5'-triphosphate (R00429, EC 2.7.6.5). Catalysed by GTP pyrophosphokinase: RR42_m1359; GTP diphosphokinase / guanosine-3',5'-bis(diphosphate) 3'-diphosphatase: RR42_m1017.
* Guanosine 3'-diphosphate 5'-triphosphate <=> Guanosine 3',5'-bis(diphosphate). Guanosine 3'-diphosphate 5'-triphosphate + H2O <=> Guanosine 3',5'-bis(diphosphate) + Orthophosphate (R03409, EC 3.6.1.11, 3.6.1.40). Catalysed by exopolyphosphatase / guanosine-5'-triphosphate,3'-diphosphate pyrophosphatase: RR42_m2726.
* Guanosine 3',5'-bis(diphosphate) <=> GDP. Guanosine 3',5'-bis(diphosphate) + H2O <=> GDP + Diphosphate (R00336, EC 3.1.7.2). Catalysed by GTP diphosphokinase / guanosine-3',5'-bis(diphosphate) 3'-diphosphatase: RR42_m1017.
* GDP <=> GTP. GTP + Pyruvate <=> GDP + Phosphoenolpyruvate (R00430, EC 2.7.1.40). Catalysed by pyruvate kinase: RR42_m0658, RR42_m4039, RR42_s2711.
* GTP <=> 3',5'-Cyclic GMP. GTP <=> 3',5'-Cyclic GMP + Diphosphate (R00434, EC 4.6.1.1). Catalysed by adenylate cyclase: RR42_m3363, RR42_m3429.
* Guanine <=> GMP. GMP + Diphosphate <=> Guanine + 5-Phospho-alpha-D-ribose 1-diphosphate (R01229, EC 2.4.2.8). Catalysed by hypoxanthine phosphoribosyltransferase: RR42_m3641.
* Xanthine <=> Xanthosine 5'-phosphate. Xanthosine 5'-phosphate + Diphosphate <=> Xanthine + 5-Phospho-alpha-D-ribose 1-diphosphate (R02142, EC 2.4.2.8). Catalysed by hypoxanthine phosphoribosyltransferase: RR42_m3641.
* Xanthosine 5'-phosphate <=> Xanthosine. Xanthosine 5'-phosphate + H2O <=> Xanthosine + Orthophosphate (R02719, EC 3.1.3.5). Catalysed by 5'-nucleotidase: RR42_s2816; 5'/3'-nucleotidase: RR42_m2675, RR42_s2348, RR42_s2383.
* Xanthosine <=> Xanthine. Xanthosine + Orthophosphate <=> Xanthine + alpha-D-Ribose 1-phosphate (R02297, EC 2.4.2.1). Catalysed by purine/pyrimidine-nucleoside phosphorylase: RR42_m3493.
* dGTP <=> dGMP. dGTP + H2O <=> dGMP + Diphosphate (R01855, EC 3.6.1.-). Catalysed by XTP/dITP diphosphohydrolase: RR42_m1010.
* dGTP <=> Deoxyguanosine. dGTP + H2O <=> Deoxyguanosine + Triphosphate (R01856, EC 3.1.5.1). Catalysed by dGTPase: RR42_m3858.
* Deoxyguanosine <=> dGMP. dGMP + H2O <=> Deoxyguanosine + Orthophosphate (R01968, EC 3.1.3.5). Catalysed by 5'-nucleotidase: RR42_s2816; 5'/3'-nucleotidase: RR42_m2675, RR42_s2348, RR42_s2383.
* GTP <=> dGTP. GTP + Formate <=> dGTP + CO2 + H2O (R11633, EC 1.1.98.6). Catalysed by ribonucleoside-triphosphate reductase (formate): RR42_m1778.
* Dihydrofolate <=> Folate. Dihydrofolate + NAD+ <=> Folate + NADH + H+ (R02235, EC 1.5.1.3). Catalysed by dihydrofolate reductase: RR42_m2997.
* Folate <=> Tetrahydrofolate. Tetrahydrofolate + 2 NAD+ <=> Folate + 2 NADH + 2 H+ (R00937, EC 1.5.1.3). Catalysed by dihydrofolate reductase: RR42_m2997.
* Tetrahydrofolate <=> 10-Formyltetrahydrofolate. 10-Formyltetrahydrofolate + H2O <=> Formate + Tetrahydrofolate (R00944, EC 3.5.1.10). Catalysed by formyltetrahydrofolate deformylase: RR42_m2802.
* Folinic acid <=> 5,10-Methenyltetrahydrofolate. ATP + Folinic acid + H+ <=> ADP + Orthophosphate + 5,10-Methenyltetrahydrofolate (R02301, EC 6.3.3.2). Catalysed by 5-formyltetrahydrofolate cyclo-ligase: RR42_m0282.
* Tetrahydrofolate <=> 10-Formyltetrahydrofolate. L-Methionyl-tRNA + 10-Formyltetrahydrofolate <=> Tetrahydrofolate + N-Formylmethionyl-tRNA (R03940, EC 2.1.2.9). Catalysed by methionyl-tRNA formyltransferase: RR42_m4168, RR42_s0525, RR42_s2114.
* Tetrahydrofolate <=> 5,10-Methenyltetrahydrofolate. 5'-Phosphoribosylglycinamide + 5,10-Methenyltetrahydrofolate + H2O <=> 5'-Phosphoribosyl-N-formylglycinamide + Tetrahydrofolate (R04326, EC 2.1.2.2). Catalysed by phosphoribosylglycinamide formyltransferase 1: RR42_m3471.
* Folate <=> Tetrahydrofolate. Tetrahydrofolate + 2 NADP+ <=> Folate + 2 NADPH + 2 H+ (R00940, EC 1.5.1.3). Catalysed by dihydrofolate reductase: RR42_m2997.
* Dihydrofolate <=> Folate. Dihydrofolate + NADP+ <=> Folate + NADPH + H+ (R02236, EC 1.5.1.3). Catalysed by dihydrofolate reductase: RR42_m2997.
* L-Methionine <=> Methanethiol. O-Acetyl-L-homoserine + Methanethiol <=> L-Methionine + Acetate (R00651, EC 2.5.1.49). Catalysed by O-acetylhomoserine (thiol)-lyase: RR42_m1335, RR42_s2476.
* Thiosulfate <=> Sulfite. Thiosulfate + Cyanide ion <=> Sulfite + Thiocyanate (R01931, EC 2.8.1.1). Catalysed by thiosulfate/3-mercaptopyruvate sulfurtransferase: RR42_m3056, RR42_s3081.
* Sulfite <=> Sulfate. Sulfite + H2O + 2 Ferricytochrome c <=> Sulfate + 2 Ferrocytochrome c + 2 H+ (R00528, EC 1.8.2.1). Catalysed by sulfite dehydrogenase (cytochrome) subunit A: RR42_s2724.
* Sulfate <=> Adenylyl sulfate. ADP + Sulfate <=> Orthophosphate + Adenylyl sulfate (R00530, EC 2.7.7.5). Catalysed by sulfate adenylyltransferase (ADP) / ATP adenylyltransferase: RR42_s0419.
* Adenylyl sulfate <=> P1,P4-Bis(5'-adenosyl)tetraphosphate. Adenylyl sulfate + ATP <=> Sulfate + P1,P4-Bis(5'-adenosyl)tetraphosphate (R01618, EC 2.7.7.53). Catalysed by sulfate adenylyltransferase (ADP) / ATP adenylyltransferase: RR42_s0419.
* P1,P4-Bis(5'-adenosyl)tetraphosphate <=> ADP. P1,P4-Bis(5'-adenosyl)tetraphosphate + H2O <=> 2 ADP (R00125, EC 3.6.1.41). Catalysed by bis(5'-nucleosyl)-tetraphosphatase (symmetrical): RR42_m3228.
* AMP <=> Adenine. AMP + H2O <=> Adenine + D-Ribose 5-phosphate (R00182, EC 3.2.2.4). Catalysed by AMP nucleosidase: RR42_s0072.
* AMP <=> Adenosine. ATP + Adenosine <=> ADP + AMP (R00185, EC 2.7.1.20). Catalysed by adenosine kinase: RR42_m3606.
* Adenosine <=> Adenine. Adenosine + Orthophosphate <=> Adenine + alpha-D-Ribose 1-phosphate (R01561, EC 2.4.2.1). Catalysed by purine-nucleoside/S-methyl-5'-thioadenosine phosphorylase / adenosine deaminase: RR42_m1537; purine/pyrimidine-nucleoside phosphorylase: RR42_m3493.
* AMP <=> Adenine. AMP + Diphosphate <=> Adenine + 5-Phospho-alpha-D-ribose 1-diphosphate (R00190, EC 2.4.2.7). Catalysed by adenine phosphoribosyltransferase: RR42_m0436.
* P1,P4-Bis(5'-adenosyl)tetraphosphate <=> ADP. ADP + ATP <=> Orthophosphate + P1,P4-Bis(5'-adenosyl)tetraphosphate (R00126, EC 2.7.7.53). Catalysed by sulfate adenylyltransferase (ADP) / ATP adenylyltransferase: RR42_s0419.
* ATP <=> 3',5'-Cyclic AMP. ATP <=> 3',5'-Cyclic AMP + Diphosphate (R00089, EC 4.6.1.1). Catalysed by adenylate cyclase: RR42_m3363, RR42_m3429.
* 3',5'-Cyclic AMP <=> AMP. 3',5'-Cyclic AMP + H2O <=> AMP (R00191, EC 3.1.4.53). Catalysed by 3',5'-cyclic-AMP phosphodiesterase: RR42_s1459.

This pathway is Metabolic pathways - Cupriavidus basilensis.
KEGG pathway cbw01100
